Purine and Pyrimidine Biosynthesis in Segatella copri DSM 18205
Subsystem of Prevotella copri CB7 DSM 18205 (petemeng/metagenomics-best-practices), a genome-scale metabolic model of Segatella copri DSM 18205. It holds 21 reactions and 48 genes.
The model file names no subsystems; reactions are grouped by the subsystem or pathway that their identifiers have in BiGG, VMH, KEGG or MetaCyc, so a group may be only a fragment of its pathway.

1. Adenylosuccinate Synthase, EC 6.3.4.4
   L-aspartate + GTP + IMP → N6-(1,2-Dicarboxyethyl)-AMP + GDP + 2 H+ + phosphate  (cytosol)
   Genes: 537011.5.peg.193 or 537011.5.peg.4758

2. adenylsuccinate lyase, EC 4.3.2.2
   N6-(1,2-Dicarboxyethyl)-AMP ⇌ AMP + Fumarate  (cytosol)
   Genes: 537011.5.peg.4479 or 537011.5.peg.698

3. adenylosuccinate lyase, EC 4.3.2.2
   (S)-2-[5-Amino-1-(5-phospho-D-ribosyl)imidazole-4-carboxamido]succinate ⇌ 5-Amino-1-(5-Phospho-D-ribosyl)imidazole-4-carboxamide + Fumarate  (cytosol)
   Genes: 537011.5.peg.4479 or 537011.5.peg.698

4. Phosphoribosylaminoimidazolecarboxamide Formyltransferase, EC 2.1.2.3
   10-Formyltetrahydrofolate + 5-Amino-1-(5-Phospho-D-ribosyl)imidazole-4-carboxamide ⇌ 5-Formamido-1-(5-phospho-D-ribosyl)imidazole-4-carboxamide + 5,6,7,8-Tetrahydrofolate  (cytosol)
   Genes: 537011.5.peg.1700 or 537011.5.peg.4093 or 537011.5.peg.4850 or 537011.5.peg.583

5. IMP Cyclohydrolase, EC 2.1.2.3, 3.5.4.10
   H2O + IMP ⇌ 5-Formamido-1-(5-phospho-D-ribosyl)imidazole-4-carboxamide  (cytosol)
   Genes: 537011.5.peg.4093 or 537011.5.peg.583

6. aspartate carbamoyltransferase, EC 2.1.3.2
   L-aspartate + Carbamoyl phosphate → N-Carbamoyl-L-aspartate + H+ + phosphate  (cytosol)
   Genes: 537011.5.peg.1021 or 537011.5.peg.3346

7. Dihydroorotase, EC 3.5.2.3
   (S)-dihydroorotate + H2O ⇌ N-Carbamoyl-L-aspartate + H+  (cytosol)
   Genes: 537011.5.peg.3571 or 537011.5.peg.72

8. CTP Synthase (Glutamine), EC 6.3.4.2
   ATP + L-glutamine + H2O + UTP → ADP + CTP + L-glutamate + 2 H+ + phosphate  (cytosol)
   Genes: 537011.5.peg.1152 or 537011.5.peg.3383

9. dihydoorotic acid dehydrogenase (quinone8), EC 1.3.5.2
   (S)-dihydroorotate + Ubiquinone-8 → Orotate + Ubiquinol-8  (cytosol)
   Genes: (537011.5.peg.1291 and 537011.5.peg.1292) or (537011.5.peg.3656 and 537011.5.peg.3657)

10. dihydroorotic acid (menaquinone-8), EC 1.3.5.2
   (S)-dihydroorotate + Menaquinone 8 → Menaquinol 8 + Orotate  (cytosol)
   Genes: (537011.5.peg.1291 and 537011.5.peg.1292) or (537011.5.peg.3656 and 537011.5.peg.3657)

11. (S)-Dihydroorotateoxygen oxidoreductase, EC 1.3.3.1
   (S)-dihydroorotate + O2 → Hydrogen peroxide + Orotate  (cytosol)
   Genes: (537011.5.peg.1291 and 537011.5.peg.1292) or (537011.5.peg.3656 and 537011.5.peg.3657)

12. GAR transformylase-T, EC 2.1.2.-
   ATP + Formate + N1-(5-Phospho-D-ribosyl)glycinamide → ADP + N2-Formyl-N1-(5-phospho-D-ribosyl)glycinamide + H+ + phosphate  (cytosol)
   Genes: 537011.5.peg.264 or 537011.5.peg.3993

13. Phosphoribosylformylglycinamidine Synthase, EC 6.3.5.3
   ATP + N2-Formyl-N1-(5-phospho-D-ribosyl)glycinamide + L-glutamine + H2O → ADP + 2-(Formamido)-N1-(5-phospho-D-ribosyl)acetamidine + L-glutamate + H+ + phosphate  (cytosol)
   Genes: 537011.5.peg.1878 or 537011.5.peg.4631

14. phosphoribosylaminoimidazole synthase, EC 6.3.3.1
   ATP + 2-(Formamido)-N1-(5-phospho-D-ribosyl)acetamidine → ADP + 5-amino-1-(5-phospho-D-ribosyl)imidazole + 2 H+ + phosphate  (cytosol)
   Genes: 537011.5.peg.3557 or 537011.5.peg.58

15. Glutamine Phosphoribosyldiphosphate Amidotransferase, EC 2.4.2.14
   L-glutamine + H2O + 5-Phospho-alpha-D-ribose 1-diphosphate → L-glutamate + Diphosphate + 5-Phospho-beta-D-ribosylamine  (cytosol)
   Genes: 537011.5.peg.1377 or 537011.5.peg.2432 or 537011.5.peg.3306 or 537011.5.peg.3713

16. IMP Dehydrogenase, EC 1.1.1.205
   H2O + IMP + NAD+ → H+ + NADH + Xanthosine 5-phosphate  (cytosol)
   Genes: 537011.5.peg.4486 or 537011.5.peg.706

17. GMP Synthase, EC 6.3.5.2
   ATP + L-glutamine + H2O + Xanthosine 5-phosphate → AMP + L-glutamate + GMP + 2 H+ + Diphosphate  (cytosol)
   Genes: 537011.5.peg.2732 or 537011.5.peg.416

18. guanylate kinase (GMPdATP), EC 2.7.4.8
   dATP + GMP ⇌ dADP + GDP  (cytosol)
   Genes: 537011.5.peg.1640 or 537011.5.peg.4173

19. Orotidine-5-Phosphate Decarboxylase, EC 4.1.1.23
   H+ + Orotidine 5-phosphate → CO2 + UMP  (cytosol)
   Genes: 537011.5.peg.3555 or 537011.5.peg.56

20. phosphoribosylaminoimidazolesuccinocarboxamide synthase, EC 6.3.2.6
   5-amino-1-(5-phospho-D-ribosyl)imidazole-4-carboxylate + L-aspartate + ATP → (S)-2-[5-Amino-1-(5-phospho-D-ribosyl)imidazole-4-carboxamido]succinate + ADP + H+ + phosphate  (cytosol)
   Genes: 537011.5.peg.3560 or 537011.5.peg.61

21. yUMP synthetase, EC 4.2.1.70
   alpha-D-Ribose 5-phosphate + uracil ⇌ H2O + Pseudouridine 5-phosphate  (cytosol)
   Genes: (537011.5.peg.1590 and 537011.5.peg.2222 and 537011.5.peg.2527 and 537011.5.peg.350 and 537011.5.peg.4478 and 537011.5.peg.5107) or (537011.5.peg.1590 and 537011.5.peg.2222 and 537011.5.peg.697) or (537011.5.peg.1590 and 537011.5.peg.3824 and 537011.5.peg.4478) or (537011.5.peg.1590 and 537011.5.peg.3824 and 537011.5.peg.697) or (537011.5.peg.2222 and 537011.5.peg.4224 and 537011.5.peg.4478) or (537011.5.peg.2222 and 537011.5.peg.4224 and 537011.5.peg.697) or (537011.5.peg.3147 and 537011.5.peg.350) or (537011.5.peg.3147 and 537011.5.peg.5107) or (537011.5.peg.3824 and 537011.5.peg.4224 and 537011.5.peg.4478) or (537011.5.peg.3824 and 537011.5.peg.4224 and 537011.5.peg.697)